One subsystem of SRR9220588.asm1 (Gibbons-Lab/2021_microbiome_course_data), a genome-scale metabolic model of an organism or community that the file does not name: 6 reactions and 4 genes.
The model file names no subsystems; reactions are grouped by the subsystem or pathway that their identifiers have in BiGG, VMH, KEGG or MetaCyc, so a group may be only a fragment of its pathway.

reaction | equation | compartment | EC | gene rule | PMID
HMEDS | 2-C-methyl-D-erythritol 2,4-cyclodiphosphate + 2 Reduced ferredoxin -> 2 Oxidized ferredoxin + H2O + Hmbpp c | cytosol | - | k141_132_62 | -
HMEDR | 2 H+ + Hmbpp c + Nicotinamide adenine dinucleotide - reduced -> H2O + Isopentenyl diphosphate + Nicotinamide adenine dinucleotide | cytosol | - | k141_273_82 | -
Decaprenyl synthase | Farnesyl diphosphate + 7 Isopentenyl diphosphate -> All trans Decaprenyl diphosphate + 7 Diphosphate | cytosol | 2.5.1.91 | k141_31_39 or k141_49_36 | -
Undecaprenyl-diphosphate synthase | All trans Decaprenyl diphosphate + Isopentenyl diphosphate + H+ -> Diphosphate + Undecaprenyl diphosphate | cytosol | - | k141_31_39 | -
IPDPUDCT | Geranylgeranyl diphosphate + 7 Isopentenyl diphosphate + H+ -> 7 Diphosphate + Undecaprenyl diphosphate | cytosol | - | k141_31_39 | -
2C-methyl-D-erythritol 2,4 cyclodiphosphate dehydratase | 2-C-methyl-D-erythritol 2,4-cyclodiphosphate + H+ -> 1-hydroxy-2-methyl-2-(E)-butenyl 4-diphosphate + H2O | cytosol | - | k141_132_62 | -

Genes: k141_31_39, k141_49_36, k141_273_82, k141_132_62

Subsystem: Polyprenyl Metabolism